Rectum.out.p_ctg.gfa.seq.fa.len.circular.fa.137 (ParkinsonLab/ChickenGIT_modeling): adenine and adenosine salvage I
Organism: an organism or community that the file does not name
13 reactions and 3 genes.

1. Adenosine:phosphate alpha-D-ribosyltransferase, EC 2.4.2.1
   Phosphate + Adenosine ⇌ Adenine + Ribose 1-phosphate  (cytosol)
   Genes: Rectum_out_p_ctg_gfa_seq_fa_len_circular_1096193_1096867

2. AMP:diphosphate phospho-D-ribosyltransferase, EC 2.4.2.8
   PRPP + Adenine → H+ + AMP + PPi  (cytosol)
   Genes: Rectum_out_p_ctg_gfa_seq_fa_len_circular_1086272_1086790

3. Deoxyadenosine:orthophosphate ribosyltransferase, EC 2.4.2.1
   Phosphate + Deoxyadenosine ⇌ Adenine + deoxyribose-1-phosphate  (cytosol)
   Genes: Rectum_out_p_ctg_gfa_seq_fa_len_circular_1096193_1096867

4. Deoxyguanosine:orthophosphate ribosyltransferase, EC 2.4.2.2, 2.4.2.4
   Phosphate + Deoxyguanosine ⇌ Guanine + deoxyribose-1-phosphate  (cytosol)
   Genes: Rectum_out_p_ctg_gfa_seq_fa_len_circular_1096193_1096867 or Rectum_out_p_ctg_gfa_seq_fa_len_circular_1102378_1103574

5. GMP:diphosphate 5-phospho-alpha-D-ribosyltransferase, EC 2.4.2.8
   PRPP + Guanine → H+ + PPi + GMP  (cytosol)
   Genes: Rectum_out_p_ctg_gfa_seq_fa_len_circular_1086272_1086790

6. guanosine:phosphate alpha-D-ribosyltransferase, EC 2.4.2.1
   Phosphate + Guanosine ⇌ Ribose 1-phosphate + Guanine  (cytosol)
   Genes: Rectum_out_p_ctg_gfa_seq_fa_len_circular_1096193_1096867

7. inosine:phosphate alpha-D-ribosyltransferase, EC 2.4.2.1
   Phosphate + Inosine ⇌ Ribose 1-phosphate + HYXN  (cytosol)
   Genes: Rectum_out_p_ctg_gfa_seq_fa_len_circular_1096193_1096867

8. Deoxyinosine:orthophosphate ribosyltransferase, EC 2.4.2.2, 2.4.2.4
   Phosphate + Deoxyinosine ⇌ HYXN + deoxyribose-1-phosphate  (cytosol)
   Genes: Rectum_out_p_ctg_gfa_seq_fa_len_circular_1096193_1096867 or Rectum_out_p_ctg_gfa_seq_fa_len_circular_1102378_1103574

9. deoxyuridine:orthophosphate 2-deoxy-D-ribosyltransferase, EC 2.4.2.2, 2.4.2.4
   Phosphate + Deoxyuridine ⇌ Uracil + deoxyribose-1-phosphate  (cytosol)
   Genes: Rectum_out_p_ctg_gfa_seq_fa_len_circular_1096193_1096867 or Rectum_out_p_ctg_gfa_seq_fa_len_circular_1102378_1103574

10. purine-nucleoside:phosphate ribosyltransferase, EC 2.4.2.1
   Phosphate + Nebularine ⇌ Ribose 1-phosphate + Purine  (cytosol)
   Genes: Rectum_out_p_ctg_gfa_seq_fa_len_circular_1096193_1096867

11. N-Ribosylnicotinamide:orthophosphate ribosyltransferase, EC 2.4.2.1
   Phosphate + N-Ribosylnicotinamide → H+ + Ribose 1-phosphate + Nicotinamide  (cytosol)
   Genes: Rectum_out_p_ctg_gfa_seq_fa_len_circular_1096193_1096867

12. Nicotinate D-ribonucleoside:orthophosphate ribosyltransferase, EC 2.4.2.1
   Phosphate + Nicotinate D-ribonucleoside → H+ + Ribose 1-phosphate + Niacin  (cytosol)
   Genes: Rectum_out_p_ctg_gfa_seq_fa_len_circular_1096193_1096867

13. Xanthosine:orthophosphate ribosyltransferase, EC 2.4.2.1
   Phosphate + Xanthosine → Ribose 1-phosphate + XAN  (cytosol)
   Genes: Rectum_out_p_ctg_gfa_seq_fa_len_circular_1096193_1096867

Genes: Rectum_out_p_ctg_gfa_seq_fa_len_circular_1086272_1086790, Rectum_out_p_ctg_gfa_seq_fa_len_circular_1096193_1096867, Rectum_out_p_ctg_gfa_seq_fa_len_circular_1102378_1103574